# Ascorbate and aldarate metabolism - Streptococcus pneumoniae 670-6B (serotype 6B)
KEGG pathway snb00053
Organism: Streptococcus pneumoniae 670-6B (serotype 6B) (Prokaryotes > Bacteria > Bacilli > Streptococcus)
The steps and any description are KEGG's general ones. This genome's genes are matched to them by orthology.
Class: Metabolism > Carbohydrate metabolism

## Ascorbate degradation, ascorbate => D-xylulose-5P (module M00550, complete in this genome)
Step 1: Ascorbate => L-Ascorbate 6-phosphate. Protein N(pi)-phospho-L-histidine + Ascorbate <=> Protein histidine + L-Ascorbate 6-phosphate (R07671, EC 2.7.1.194). Catalysed by ascorbate PTS system EIIA or EIIAB component: SP670_2116; ascorbate PTS system EIIB component: SP670_2117, SP670_2274; ascorbate PTS system EIIC component: SP670_2118, SP670_2273.
Step 2: L-Ascorbate 6-phosphate => 3-Dehydro-L-gulonate 6-phosphate. L-Ascorbate 6-phosphate + H2O <=> 3-Dehydro-L-gulonate 6-phosphate (R07677, EC 3.1.1.-). Catalysed by L-ascorbate 6-phosphate lactonase: SP670_2111.
Step 3: 3-Dehydro-L-gulonate 6-phosphate => L-Xylulose 5-phosphate. 3-Dehydro-L-gulonate 6-phosphate + H+ <=> L-Xylulose 5-phosphate + CO2 (R07125, EC 4.1.1.85). Catalysed by 3-dehydro-L-gulonate-6-phosphate decarboxylase: SP670_2115.
Step 4: L-Xylulose 5-phosphate => L-Ribulose 5-phosphate. L-Ribulose 5-phosphate <=> L-Xylulose 5-phosphate (R03244, EC 5.1.3.22). Catalysed by L-ribulose-5-phosphate 3-epimerase: SP670_2114.
Step 5: L-Ribulose 5-phosphate <=> D-Xylulose 5-phosphate (R05850, EC 5.1.3.4). Catalysed by L-ribulose-5-phosphate 4-epimerase: SP670_2113.

## Further reactions
  UDP-glucose => UDP-glucuronate. UDP-glucose + H2O + 2 NAD+ <=> UDP-glucuronate + 2 NADH + 2 H+ (R00286, EC 1.1.1.22). Catalysed by UDPglucose 6-dehydrogenase: ugd (SP670_0220).

## Compounds on the reference map, across all species
Pyruvate; 2-Oxoglutarate; UDP-glucose; Ascorbate; GDP-mannose; myo-Inositol; UDP-glucuronate; D-Glucuronate; D-Arabinose; D-Xylulose 5-phosphate; L-Arabinose; D-Galacturonate; 2,5-Dioxopentanoate; L-Arabinonate; D-Tagaturonate; UDP-D-galacturonate; 3-Dehydro-L-gulonate; D-Arabinono-1,4-lactone; 5-Dehydro-4-deoxy-D-glucarate; 2-Dehydro-3-deoxy-L-arabinonate; L-Gulonate; D-Glucarate; D-Arabinonate; D-Galactarate; L-Gulono-1,4-lactone; Monodehydroascorbate; L-Ribulose 5-phosphate; L-Arabinono-1,4-lactone; L-Galactono-1,4-lactone; 2-Hydroxy-3-oxopropanoate; Threonate; L-Galactose; GDP-L-galactose; D-Glucuronolactone; beta-D-Glucuronoside; 3-Dehydro-L-threonate; L-xylo-Hexulonolactone; L-Xylulose 5-phosphate; 2-Dehydro-3-deoxy-D-xylonate; 2-Dehydro-3-deoxy-D-glucarate; 1-Phospho-alpha-D-galacturonate; (4R,5S)-4,5,6-Trihydroxy-2,3-dioxohexanoate; D-Glucuronate 1-phosphate; L-Xylonate; L-Lyxonate; Dehydroascorbate; Dehydro-D-arabinono-1,4-lactone; 3-Dehydro-L-gulonate 6-phosphate; L-Gulose; L-Gulose 1-phosphate; GDP-L-gulose; beta-L-Galactose 1-phosphate; L-Galactonate; L-Ascorbate 6-phosphate; D-Galactaro-1,5-lactone; D-Galactaro-1,4-lactone; L-Galactono-1,5-lactone

## Modules complete in this genome
  Ascorbate degradation, ascorbate => D-xylulose-5P (M00550)

## Related pathways
  Citrate cycle (TCA cycle); Pentose and glucuronate interconversions; Fructose and mannose metabolism; Amino sugar and nucleotide sugar metabolism; Glyoxylate and dicarboxylate metabolism
